# Cardiolipin Biosynthesis CL(i-13:0/i-15:0/a-13:0/i-16:0) (SMP0057890, PW058815)

Organism: Homo sapiens
Category: Disease

## Description
Cardiolipin (CL) is an important component of the inner mitochondrial membrane where it constitutes about 20% of the total lipid composition. It is essential for the optimal function of numerous enzymes that are involved in mitochondrial energy metabolism. (Wikipedia) Cardiolipin biosynthesis occurs mainly in the mitochondria, but there also exists an alternative synthesis route for CDP-diacylglycerol that takes place in the endoplasmic reticulum. This second route may supplement this pathway. All membrane-localized enzymes are coloured dark green in the image. First, dihydroxyacetone phosphate (or glycerone phosphate) from glycolysis is used by the cytosolic enzyme glycerol-3-phosphate dehydrogenase [NAD(+)] to synthesize sn-glycerol 3-phosphate. Second, the mitochondrial outer membrane enzyme glycerol-3-phosphate acyltransferase esterifies an acyl-group to the sn-1 position of sn-glycerol 3-phosphate to form 1-acyl-sn-glycerol 3-phosphate (lysophosphatidic acid or LPA). Third, the enzyme 1-acyl-sn-glycerol-3-phosphate acyltransferase converts LPA into phosphatidic acid (PA or 1,2-diacyl-sn-glycerol 3-phosphate) by esterifying an acyl-group to the sn-2 position of the glycerol backbone. PA is then transferred to the inner mitochondrial membrane to continue cardiolipin synthesis. Fourth, magnesium-dependent phosphatidate cytidylyltransferase catalyzes the conversion of PA into CDP-diacylglycerol. Fifth, CDP-diacylglycerol--glycerol-3-phosphate 3-phosphatidyltransferase synthesizes phosphatidylglycerophosphate (PGP). Sixth, phosphatidylglycerophosphatase and protein-tyrosine phosphatase dephosphorylates PGP to form phosphatidylglycerol (PG). Last, cardiolipin synthase catalyzes the synthesis of cardiolipin by transferring a phosphatidyl group from a second CDP-diacylglycerol to PG. It requires a divalent metal cation cofactor. Newly synthesized cardiolipins undergo remodeling, a process carried out by the enzyme tafazzin. A mutated tafazzin gene disrupts this post-synthetic remodeling and causes Barth syndrome (BTHS), an X-linked human disease (PMID: 16973164). BTHS patients seem to lack acyl specificity and consequently, many potential cardiolipin species can exist (PMID: 16226238).

## Proteins
Phosphatidate cytidylyltransferase 2 (CDS2, O95674); Cardiolipin synthase (CRLS1, Q9UJA2); CDP-diacylglycerol--glycerol-3-phosphate 3-phosphatidyltransferase, mitochondrial (PGS1, Q32NB8); Glycerol-3-phosphate acyltransferase 1, mitochondrial (GPAM, Q9HCL2); Glycerol-3-phosphate dehydrogenase [NAD(+)], cytoplasmic (GPD1, P21695); Phosphatidylglycerophosphatase and protein-tyrosine phosphatase 1 (PTPMT1, Q8WUK0); 1-acyl-sn-glycerol-3-phosphate acyltransferase epsilon (AGPAT5, Q9NUQ2)

## Metabolites
CDP-DG(a-13:0/i-16:0); CDP-DG(i-13:0/i-15:0); CL(i-13:0/i-15:0/a-13:0/i-16:0); Coenzyme A; Cytidine monophosphate; Cytidine triphosphate; Dihydroxyacetone phosphate; Glycerol 3-phosphate; Hydrogen Ion; Isopentadecanoyl-CoA; Isotridecanoyl-CoA; LPA(i-13:0/0:0); NAD; NADH; PA(i-13:0/i-15:0); PG(i-13:0/i-15:0); PGP(i-13:0/i-15:0); Phosphate; Pyrophosphate; Water

## Reactions
1. NADH + Dihydroxyacetone phosphate + Hydrogen Ion => NAD + Glycerol 3-phosphate; catalysed by Glycerol-3-phosphate dehydrogenase [NAD(+)], cytoplasmic (GPD1)
2. Isotridecanoyl-CoA + Glycerol 3-phosphate => Coenzyme A + LPA(i-13:0/0:0); catalysed by Glycerol-3-phosphate acyltransferase 1, mitochondrial (GPAM)
3. LPA(i-13:0/0:0) + Isopentadecanoyl-CoA => Coenzyme A + PA(i-13:0/i-15:0); catalysed by 1-acyl-sn-glycerol-3-phosphate acyltransferase epsilon (AGPAT5)
4. PA(i-13:0/i-15:0) + Cytidine triphosphate => CDP-DG(i-13:0/i-15:0) + Pyrophosphate; catalysed by Phosphatidate cytidylyltransferase 2 (CDS2); EC 2.7.7.41
5. CDP-DG(i-13:0/i-15:0) + Glycerol 3-phosphate => Cytidine monophosphate + PGP(i-13:0/i-15:0); catalysed by CDP-diacylglycerol--glycerol-3-phosphate 3-phosphatidyltransferase, mitochondrial (PGS1); EC 2.7.8.5
6. Water + PGP(i-13:0/i-15:0) => PG(i-13:0/i-15:0) + Phosphate; catalysed by Phosphatidylglycerophosphatase and protein-tyrosine phosphatase 1 (PTPMT1)
7. PG(i-13:0/i-15:0) + CDP-DG(a-13:0/i-16:0) => Cytidine monophosphate + CL(i-13:0/i-15:0/a-13:0/i-16:0); catalysed by Cardiolipin synthase (CRLS1)

## Linked pathways
Glycolysis via Dihydroxyacetone phosphate

## References
PMID 16678169, PMID 21173190, PMID 22409430, PMID 18238778, PMID 16460752, PMID 24549054, PMID 7772607, PMID 14702039, PMID 17974005